Latilactobacillus_curvatus_ELA214388_testmultiplegenomes (TheMEMOLab/SalmonMicrobialGenomeAtlas_SMGA): Phenylalanine, tyrosine and tryptophan biosynthesis
Organism: Latilactobacillus curvatus
5 reactions and 5 genes.
The model file names no subsystems; reactions are grouped by the subsystem or pathway that their identifiers have in BiGG, VMH, KEGG or MetaCyc, so a group may be only a fragment of its pathway.

reaction | equation | compartment | EC | gene rule | PMID
R_rxn01332: Phosphoenolpyruvate D erythrose 4 phosphate C 1 carboxyvinyltransferase phosphate hydrolysing 2 carboxy 2 oxoethyl forming | H2O + Phosphoenolpyruvate + D-Erythrose 4-phosphate -> Phosphate + 2-Dehydro-3-deoxy-D-arabino-heptonate 7-phosphate | cytosol | 2.5.1.54, 4.1.2.15 | Latilactobacillus_curvatus_ELA214388__testmultiplegenomes.RAST.CDS.627 | -
R_rxn02212: 2 Dehydro 3 deoxy D arabino heptonate 7 phosphate phosphate lyase cyclyzing | 2-Dehydro-3-deoxy-D-arabino-heptonate 7-phosphate -> Phosphate + 3-Dehydroquinate | cytosol | 4.2.3.4 | Latilactobacillus_curvatus_ELA214388__testmultiplegenomes.RAST.CDS.628 | -
R_rxn02213: 3 Dehydroquinate hydro lyase | 3-Dehydroquinate -> H2O + 3-Dehydroshikimate | cytosol | 4.2.1.10 | Latilactobacillus_curvatus_ELA214388__testmultiplegenomes.RAST.CDS.621 | -
R_rxn01740: Shikimate NADP plus 3 oxidoreductase | NADP+ + Shikimate <-> H+ + NADPH + 3-Dehydroshikimate | cytosol | 1.1.1.25, 1.1.1.282 | Latilactobacillus_curvatus_ELA214388__testmultiplegenomes.RAST.CDS.626 | -
R_rxn01739: ATP shikimate 3 phosphotransferase | ATP + Shikimate -> ADP + H+ + Shikimate 5-phosphate | cytosol | 2.7.1.71 | Latilactobacillus_curvatus_ELA214388__testmultiplegenomes.RAST.CDS.629 | -